One subsystem of v4.1.2 (Halion1/dFBA-Y.lipo), a genome-scale metabolic model of Yarrowia lipolytica: 42 reactions and 33 genes.

1. 4-hydroxy-L-threonine synthase, EC 4.2.3.1
   H2O + 4-(phosphonooxy)-L-threonine => phosphate + 4-hydroxy-L-threonine  (cytoplasm)
   Genes: YALI0F23221g
   Evidence: PMID 8082795
   Note: Reaction included due to bidirectional BLAST with S. cerevisiae gene, added by getModelFromHomology

2. aspartate kinase, EC 2.7.2.4
   ATP + L-aspartate => 4-phospho-L-aspartate + ADP  (cytoplasm)
   Genes: YALI0D11704g
   Evidence: PMID 9315655
   Note: Reaction included due to orthology and bidirectional BLAST with S. cerevisiae gene, added by getModelFromHomology

3. aspartate-semialdehyde dehydrogenase, EC 1.2.1.11
   4-phospho-L-aspartate + H+ + NADPH => L-aspartate 4-semialdehyde + NADP(+) + phosphate  (cytoplasm)
   Genes: YALI0D13596g
   Evidence: PMID 2570346
   Note: Reaction included due to orthology and bidirectional BLAST with S. cerevisiae gene, added by getModelFromHomology

4. homoserine dehydrogenase (NADH), EC 1.1.1.3
   H+ + L-aspartate 4-semialdehyde + NADH => L-homoserine + NAD  (cytoplasm)
   Genes: YALI0D01089g
   Evidence: PMID 8500624, 11341914
   Note: Reaction included due to orthology and bidirectional BLAST with S. cerevisiae gene, added by getModelFromHomology

5. homoserine kinase, EC 2.7.1.39
   ATP + L-homoserine => ADP + H+ + O-phospho-L-homoserine  (cytoplasm)
   Genes: YALI0F13453g
   Evidence: PMID 8973190
   Note: Reaction included due to orthology and bidirectional BLAST with S. cerevisiae gene, added by getModelFromHomology

6. threonine synthase, EC 4.2.3.1
   H2O + O-phospho-L-homoserine => L-threonine + phosphate  (cytoplasm)
   Genes: YALI0F23221g
   Evidence: PMID 8082795
   Note: Reaction included due to bidirectional BLAST with S. cerevisiae gene, added by getModelFromHomology

7. L-threonine deaminase, EC 4.3.1.17, 4.3.1.19
   L-threonine => 2-oxobutanoate + ammonium  (cytoplasm)
   Genes: YALI0E10307g
   Evidence: PMID 1628804
   Note: Reaction included due to bidirectional BLAST with S. cerevisiae gene, added by getModelFromHomology

8. threonine aldolase, EC 4.1.2.48
   L-threonine => acetaldehyde + L-glycine  (cytoplasm)
   Genes: YALI0A21417g
   Evidence: PMID 9151955
   Note: Reaction included due to orthology and bidirectional BLAST with S. cerevisiae gene, added by getModelFromHomology

9. glycine hydroxymethyltransferase, EC 2.1.2.1
   L-serine + THF <=> 5,10-methylenetetrahydrofolate + H2O + L-glycine  (cytoplasm)
   Genes: YALI0D22484g or YALI0E16346g
   Evidence: PMID 8852837

10. L-Serine:glyoxylate aminotransferase, EC 2.6.1.45
   glyoxylate + L-serine <=> L-glycine + hydroxypyruvate  (cytoplasm)
   Genes: YALI0E16643g
   Note: Reaction included from KEGG

11. L-Serine:pyruvate aminotransferase, EC 2.6.1.51
   L-serine + pyruvate <=> L-alanine + hydroxypyruvate  (cytoplasm)
   Genes: YALI0E16643g
   Note: Reaction included from KEGG

12. alanine glyoxylate aminotransferase, EC 2.6.1.44
   glyoxylate + L-alanine => L-glycine + pyruvate  (cytoplasm)
   Genes: YALI0E16643g
   Note: Reaction included due to bidirectional BLAST with S. cerevisiae gene, added by getModelFromHomology

13. homoserine dehydrogenase (NADP), EC 1.1.1.3
   H+ + L-aspartate 4-semialdehyde + NADPH => L-homoserine + NADP(+)  (cytoplasm)
   Genes: YALI0D01089g
   Evidence: PMID 8500624
   Note: Reaction included due to orthology and bidirectional BLAST with S. cerevisiae gene, added by getModelFromHomology

14. L-allo-threonine dehydrogenase, EC 1.1.1.381
   L-allothreonine + NADP(+) <=> H+ + L-2-amino-3-oxobutanoate + NADPH  (cytoplasm)
   Genes: YALI0C07414g
   Evidence: PMID 12535615
   Note: Reaction included due to orthology and bidirectional BLAST with S. cerevisiae gene, added by getModelFromHomology

15. L-serine dehydrogenase, EC 1.1.1.381
   L-serine + NADP(+) => H+ + L-alpha-formylglycine + NADPH  (cytoplasm)
   Genes: YALI0C07414g
   Evidence: PMID 12535615
   Note: Reaction included due to orthology and bidirectional BLAST with S. cerevisiae gene, added by getModelFromHomology

16. diphosphoglyceromutase, EC 5.4.2.11
   1,3-bisphospho-D-glycerate <=> 2,3-bisphospho-D-glyceric acid + H+  (cytoplasm)
   Genes: YALI0B02728g
   Evidence: PMID 6313356
   Note: Reaction included due to orthology and bidirectional BLAST with S. cerevisiae gene, added by getModelFromHomology

17. glycine hydroxymethyltransferase, EC 2.1.2.1
   L-serine + THF <=> 5,10-methylenetetrahydrofolate + H2O + L-glycine  (mitochondrion)
   Genes: YALI0D22484g or YALI0E16346g
   Evidence: PMID 22672422, 8852837

18. 5-aminolevulinate synthase, EC 2.3.1.37
   H+ + L-glycine + succinyl-CoA => 5-aminolevulinate + CO2 + CoA  (mitochondrion)
   Genes: YALI0C06083g
   Note: Reaction included due to orthology and bidirectional BLAST with S. cerevisiae gene, added by getModelFromHomology

19. glycine cleavage system, EC 1.4.4.2, 1.8.1.4, 2.1.2.10
   L-glycine + NAD + THF => 5,10-methylenetetrahydrofolate + ammonium + CO2 + NADH  (mitochondrion)
   Genes: YALI0E00242g and YALI0F02849g and YALI0D20768g and YALI0A09856g
   Note: Reaction included due to orthology and bidirectional BLAST with S. cerevisiae gene, added by getModelFromHomology, manual curated grRules

20. glycine-cleavage complex (lipoamide), EC 1.4.4.2, 1.8.1.4, 2.1.2.10
   H+ + L-glycine + lipoamide => CO2 + S(8)-aminomethyldihydrolipoamide  (mitochondrion)
   Genes: YALI0E00242g and YALI0F02849g and YALI0D20768g and YALI0A09856g
   Note: Reaction included due to orthology and bidirectional BLAST with S. cerevisiae gene, added by getModelFromHomology, manual curated grRules

21. glycine-cleavage system (lipoamide), EC 1.4.4.2, 1.8.1.4, 2.1.2.10
   S(8)-aminomethyldihydrolipoamide + THF => 5,10-methylenetetrahydrofolate + ammonium + dihydrolipoamide  (mitochondrion)
   Genes: YALI0E00242g and YALI0F02849g and YALI0D20768g and YALI0A09856g
   Note: Reaction included due to orthology and bidirectional BLAST with S. cerevisiae gene, added by getModelFromHomology, manual curated grRules

22. glycine-cleavage complex (lipoamide), EC 1.2.4.2, 1.4.4.2, 1.8.1.4, 2.1.2.10, 2.3.1.61
   dihydrolipoamide + NAD => H+ + lipoamide + NADH  (mitochondrion)
   Genes: YALI0E00242g and YALI0F02849g and YALI0D20768g and YALI0A09856g
   Note: Reaction included due to orthology and bidirectional BLAST with S. cerevisiae gene, added by getModelFromHomology, manual curated grRules

23. oxoglutarate dehydrogenase (lipoamide), EC 1.2.4.2, 1.8.1.4, 2.3.1.61
   2-oxoglutarate + H+ + lipoamide => CO2 + S(8)-succinyldihydrolipoamide  (mitochondrion)
   Genes: YALI0E16929g and YALI0D20768g and YALI0E33517g
   Evidence: PMID 10224250
   Note: Reaction included due to bidirectional BLAST with S. cerevisiae gene, added by getModelFromHomology

24. oxoglutarate dehydrogenase (dihydrolipoamide S-succinyltransferase), EC 1.2.4.2, 1.8.1.4, 2.3.1.61
   CoA + S(8)-succinyldihydrolipoamide => dihydrolipoamide + succinyl-CoA  (mitochondrion)
   Genes: YALI0E16929g and YALI0D20768g and YALI0E33517g
   Evidence: PMID 2178788
   Note: Reaction included due to bidirectional BLAST with S. cerevisiae gene, added by getModelFromHomology

25. glycine-cleavage complex (lipoylprotein), EC 1.4.4.2, 1.8.1.4, 2.1.2.10
   H+ + L-glycine + lipoylprotein => CO2 + S(8)-aminomethyldihydrolipoylprotein  (mitochondrion)
   Genes: YALI0E00242g and YALI0F02849g and YALI0D20768g and YALI0A09856g
   Note: Reaction included due to orthology and bidirectional BLAST with S. cerevisiae gene, added by getModelFromHomology, manual curated grRules

26. glycine-cleavage complex (lipoylprotein), EC 1.4.4.2, 1.8.1.4, 2.1.2.10
   S(8)-aminomethyldihydrolipoylprotein + THF => 5,10-methylenetetrahydrofolate + ammonium + dihydrolipoylprotein  (mitochondrion)
   Genes: YALI0E00242g and YALI0F02849g and YALI0D20768g and YALI0A09856g
   Note: Reaction included due to orthology and bidirectional BLAST with S. cerevisiae gene, added by getModelFromHomology, manual curated grRules

27. glycine-cleavage complex (lipoylprotein), EC 1.4.4.2, 1.8.1.4, 2.1.2.10
   dihydrolipoylprotein + NAD => H+ + lipoylprotein + NADH  (mitochondrion)
   Genes: YALI0E00242g and YALI0F02849g and YALI0D20768g and YALI0A09856g
   Note: Reaction included due to orthology and bidirectional BLAST with S. cerevisiae gene, added by getModelFromHomology, manual curated grRules

28. L-allo-threonine aldolase, EC 4.1.2.48
   L-allothreonine => acetaldehyde + L-glycine  (cytoplasm)
   Genes: YALI0A21417g
   Evidence: PMID 9151955
   Note: Reaction included due to orthology and bidirectional BLAST with S. cerevisiae gene, added by getModelFromHomology

29. L-threonine deaminase, EC 4.3.1.19
   L-threonine => 2-oxobutanoate + ammonium  (mitochondrion)
   Genes: YALI0D02497g
   Evidence: PMID 3289762
   Note: Reaction included due to orthology and bidirectional BLAST with S. cerevisiae gene, added by getModelFromHomology

30. phosphoglycerate dehydrogenase, EC 1.1.1.399, 1.1.1.95
   3-phosphoglycerate + NAD => 3-phospho-hydroxypyruvate + H+ + NADH  (cytoplasm)
   Genes: YALI0F09966g
   Evidence: PMID 12525494
   Note: Reaction included due to orthology and bidirectional BLAST with S. cerevisiae gene, added by getModelFromHomology

31. phosphoserine transaminase, EC 2.6.1.52
   3-phospho-hydroxypyruvate + L-glutamate => 2-oxoglutarate + 3-phospho-serine  (cytoplasm)
   Genes: YALI0F06468g
   Evidence: PMID 8017107
   Note: Reaction included due to orthology and bidirectional BLAST with S. cerevisiae gene, added by getModelFromHomology

32. phosphoserine phosphatase (L-serine), EC 3.1.3.3
   3-phospho-serine + H2O => L-serine + phosphate  (cytoplasm)
   Genes: YALI0B20438g
   Evidence: PMID 1326413
   Note: Reaction included due to orthology and bidirectional BLAST with S. cerevisiae gene, added by getModelFromHomology

33. cystathionine beta-synthase, EC 4.2.1.22
   L-homocysteine + L-serine => H2O + L-cystathionine  (cytoplasm)
   Genes: YALI0E09108g
   Evidence: PMID 10766767
   Note: Reaction included due to orthology and bidirectional BLAST with S. cerevisiae gene, added by getModelFromHomology

34. cystathionine g-lyase, EC 4.4.1.1
   H2O + L-cystathionine => 2-oxobutanoate + ammonium + L-cysteine  (cytoplasm)
   Genes: YALI0D00605g or YALI0F05874g
   Evidence: PMID 1577698

35. O-succinylhomoserine lyase (L-cysteine), EC 4.4.1.1
   L-cysteine + O-succinyl-L-homoserine <=> H+ + L-cystathionine + succinate  (cytoplasm)
   Genes: YALI0D00605g or YALI0F05874g
   Evidence: PMID 8511969

36. L-serine deaminase, EC 4.3.1.17, 4.3.1.19
   L-serine => ammonium + pyruvate  (cytoplasm)
   Genes: YALI0E10307g
   Evidence: PMID 2194168
   Note: Reaction included due to bidirectional BLAST with S. cerevisiae gene, added by getModelFromHomology

37. tryptophan synthase (indoleglycerol phosphate), EC 4.2.1.20
   1-C-(indol-3-yl)glycerol 3-phosphate + L-serine => glyceraldehyde 3-phosphate + H2O + L-tryptophan  (cytoplasm)
   Genes: YALI0F24893g
   Evidence: PMID 6342605
   Note: Reaction included due to orthology and bidirectional BLAST with S. cerevisiae gene, added by getModelFromHomology

38. serine racemase, EC 5.1.1.18
   L-serine <=> D-serine  (cytoplasm)
   Genes: YALI0B19360g
   Note: Reaction included from KEGG

39. phosphoglycerate mutase, EC 5.4.2.11
   3-phosphoglycerate <=> 2-phospho-D-glyceric acid  (cytoplasm)
   Genes: YALI0B02728g
   Evidence: PMID 3033435
   Note: Reaction included due to orthology and bidirectional BLAST with S. cerevisiae gene, added by getModelFromHomology

40. pyruvate dehydrogenase, EC 1.2.4.1, 1.8.1.4, 2.3.1.12
   CoA + NAD + pyruvate => acetyl-CoA + CO2 + NADH  (mitochondrion)
   Genes: YALI0E27005g and YALI0F20702g and YALI0D20768g and YALI0B09845g and YALI0D23683g
   Evidence: PMID 8433986
   Note: Reaction included due to orthology and bidirectional BLAST with S. cerevisiae gene, added by getModelFromHomology, manual curated grRules

41. tetrahydrofolate aminomethyltransferase, EC 1.4.4.2, 1.8.1.4, 2.1.2.10
   5,10-methenyl-THF + H2O => 5-formyltetrahydrofolic acid + H+  (mitochondrion)
   Genes: YALI0E00242g and YALI0F02849g and YALI0D20768g and YALI0A09856g
   Note: Reaction included due to orthology and bidirectional BLAST with S. cerevisiae gene, added by getModelFromHomology, manual curated grRules

42. sedoheptulose bisphosphatase, EC 3.1.3.37
   sedoheptulose 1,7-bisphosphate => phosphate + sedoheptulose 7-phosphate  (cytoplasm)
   Genes: YALI0D09229g
   Evidence: PMID 21663798, 22672422
   Note: Reaction included due to orthology and bidirectional BLAST with S. cerevisiae gene, added by getModelFromHomology

Subsystem: Glycine, serine and threonine metabolism